E. coli iJR904 (bioasp/meneco-pp): Murein Recycling
Organism: an organism or community that the file does not name
21 reactions.
The model file names no subsystems; reactions are grouped by the subsystem or pathway that their identifiers have in BiGG, VMH, KEGG or MetaCyc, so a group may be only a fragment of its pathway.

1. Tetrapeptide (LalaDgluMdapDala) transport via ABC system (periplasm)
   ATP C10H12N5O13P3 [cytosol] + H2O [cytosol] + L-alanine-D-glutamate-meso-2,6-diaminoheptanedioate-D-alanine [periplasm] → ADP C10H12N5O10P2 [cytosol] + L-alanine-D-glutamate-meso-2,6-diaminoheptanedioate-D-alanine [cytosol] + H+ [cytosol] + Phosphate [cytosol]

2. Tetrapeptide L,D-carboxypeptidase
   L-alanine-D-glutamate-meso-2,6-diaminoheptanedioate-D-alanine + H2O → L-alanine-D-glutamate-meso-2,6-diaminoheptanedioate + ala-D  (cytosol)

3. UDP-N-acetylmuramate:L-alanyl-gamma-D-glutamyl-meso-diaminopimelate ligase
   L-alanine-D-glutamate-meso-2,6-diaminoheptanedioate + ATP C10H12N5O13P3 + UDP-N-acetylmuramate → ADP C10H12N5O10P2 + H+ + UDP-N-acetylmuramoyl-L-alanyl-D-gamma-glutamyl-meso-2,6-diaminopimelate + Phosphate  (cytosol)

4. UDP-N-acetylmuramate:L-alanyl-gamma-D-glutamyl-meso-diaminopimelate-D-alanine ligase
   L-alanine-D-glutamate-meso-2,6-diaminoheptanedioate-D-alanine + ATP C10H12N5O13P3 + UDP-N-acetylmuramate → ADP C10H12N5O10P2 + H+ + Phosphate + UDP-N-acetylmuramoyl-L-alanyl-D-gamma-glutamyl-meso-2,6-diaminopimelate-D-alanine  (cytosol)

5. N-Acetyl-D-glucosamine(anhydrous)N-Acetylmuramyl-tetrapeptide amidase
   N-Acetyl-D-glucosamine(anhydrous)N-Acetylmuramyl-tetrapeptide + H2O → L-alanine-D-glutamate-meso-2,6-diaminoheptanedioate-D-alanine + N-Acetyl-D-glucosamine(anhydrous)N-Acetylmuramic acid  (cytosol)

6. N-Acetyl-D-glucosamine(anhydrous)N-Acetylmuramyl-tetrapeptide L,D-carboxypeptidase
   N-Acetyl-D-glucosamine(anhydrous)N-Acetylmuramyl-tetrapeptide + H2O → N-Acetyl-D-glucosamine(anhydrous)N-Acetylmuramyl-tripeptide + ala-D  (cytosol)

7. N-Acetyl-D-glucosamine(anhydrous)N-Acetylmuramyl-tripeptide amidase
   N-Acetyl-D-glucosamine(anhydrous)N-Acetylmuramyl-tripeptide + H2O → L-alanine-D-glutamate-meso-2,6-diaminoheptanedioate + N-Acetyl-D-glucosamine(anhydrous)N-Acetylmuramic acid  (cytosol)

8. N-Acetyl-D-glucosamine(anhydrous)N-Acetylmuramyl-tetrapeptide beta -1,4-N-acetylglucosaminidase
   N-Acetyl-D-glucosamine(anhydrous)N-Acetylmuramyl-tetrapeptide + H2O → N-Acetyl-D-glucosamine + 1,6-anhydrous-N-Acetylmuramyl-tetrapeptide  (cytosol)

9. Anhydrous-N-Acetylmuramyl-tetrapeptide amidase
   1,6-anhydrous-N-Acetylmuramyl-tetrapeptide + H2O → L-alanine-D-glutamate-meso-2,6-diaminoheptanedioate-D-alanine + 1,6-anhydrous-N-Acetylmuramate  (cytosol)

10. D-alanine-D-alanine dipeptidase, EC 3.4.13.22
   D-Alanyl-D-alanine + H2O → 2 ala-D  (cytosol)

11. L-alanyl-gamma-L-glutamate peptidase, EC 3.4.13.18
   L-alanine-L-glutamate + H2O → glu-L + ala-L  (cytosol)

12. Murein D,D-endopeptidase (murein4px4p) (periplasm)
   H2O + Two disacharide linked murein units, tetrapeptide corsslinked tetrapeptide (A2pm->D-ala) (middle of chain) → Two linked disacharide tetrapeptide murein units (uncrosslinked, middle of chain)  (periplasm)

13. Murein D,D-endopeptidase (murein3px4p) (periplasm)
   H2O + Two disacharide linked murein units, tripeptide crosslinked tetrapeptide (A2pm->D-ala) (middle of chain) → Two linked disacharide tetrapeptide and tripeptide murein units (uncrosslinked, middle of chain)  (periplasm)

14. Murein lytic transglycosylase (murein4p3p) (periplasm)
   Two linked disacharide tetrapeptide and tripeptide murein units (uncrosslinked, middle of chain) → N-Acetyl-D-glucosamine(anhydrous)N-Acetylmuramyl-tetrapeptide + N-Acetyl-D-glucosamine(anhydrous)N-Acetylmuramyl-tripeptide  (periplasm)

15. N-Acetyl-D-glucosamine(anhydrous)N-Acetylmuramyl-tripeptide amidase (periplasm)
   N-Acetyl-D-glucosamine(anhydrous)N-Acetylmuramyl-tripeptide + H2O → L-alanine-D-glutamate-meso-2,6-diaminoheptanedioate + N-Acetyl-D-glucosamine(anhydrous)N-Acetylmuramic acid  (periplasm)

16. GlcNAc-anhMurNAc transport in via proton symport (periplasm)
   N-Acetyl-D-glucosamine(anhydrous)N-Acetylmuramic acid [periplasm] + H+ [periplasm] → H+ [cytosol] + N-Acetyl-D-glucosamine(anhydrous)N-Acetylmuramic acid [cytosol]

17. GlcNAc-anhMurNAc tripeptide transport in via proton symport (periplasm)
   N-Acetyl-D-glucosamine(anhydrous)N-Acetylmuramyl-tripeptide [periplasm] + H+ [periplasm] → N-Acetyl-D-glucosamine(anhydrous)N-Acetylmuramyl-tripeptide [cytosol] + H+ [cytosol]

18. Murein D,D-endopeptidase (murein5px4p) (periplasm)
   H2O + Two disacharide linked murein units, pentapeptide crosslinked tetrapeptide (A2pm->D-ala) (middle of chain) → Two linked disacharide pentapeptide and tetrapeptide murein units (uncrosslinked, middle of chain)  (periplasm)

19. Murein L,D-endopeptidase (murein3px3p) (periplasm)
   H2O + Two disacharide linked murein units, tripeptide crosslinked tripeptide (A2pm->A2pm) (middle of chain) → Two linked disacharide tripeptide murein units (uncrosslinked, middle of chain)  (periplasm)

20. Murein lytic transglycosylase (murein3p3p) (periplasm)
   Two linked disacharide tripeptide murein units (uncrosslinked, middle of chain) → 2 N-Acetyl-D-glucosamine(anhydrous)N-Acetylmuramyl-tripeptide  (periplasm)

21. Murein L,D-endopeptidase (murein5px3p) (periplasm)
   H2O + Two disacharide linked murein units, pentapeptide corsslinked tripeptide (A2pm->A2pm) (middle of chain) → Two linked disacharide pentapeptide and tripeptide murein units (uncrosslinked, middle of chain)  (periplasm)